Wall teichoic acid biosynthesis in Lactiplantibacillus plantarum WCFS1
Subsystem of Koduru2022 - Lactobacillus plantarum WCFS1  (mifne/co-cultivation-metabolic-atlas), a genome-scale metabolic model of Lactiplantibacillus plantarum WCFS1. It holds 6 reactions and 15 genes.

- CTP + H+ + D-Ribitol 5-phosphate => CDPribitol + Diphosphate in the cytoplasm. CTP:D-ribitol-5-phosphate cytidylyltransferase, encoded by COBRAProtein210.
- 25 CDPribitol + Undecaprenyl-diphospho-N-acetylglucosamine-N-acetylmannosamine-glycerolphosphate => 25 CMP + 25 H+ + undecaprenyl-teichoic acid with ribitol in the cytoplasm. CDP-ribitol phosphoribitoltransferase (25 units with ribitol-P), encoded by (COBRAProtein213 and COBRAProtein211 and COBRAProtein212) or (COBRAProtein214 and COBRAProtein211 and COBRAProtein212) or (COBRAProtein215 and COBRAProtein211 and COBRAProtein212).
- undecaprenyl-teichoic acid with ribitol => teichoic acid containing ribitol-P + Undecaprenyl phosphate in the cytoplasm. teichoic acid peptidoglycan ligase, no gene assigned.
- teichoic acid containing ribitol-P + 25 D-Alanine + 25 ATP => ribitol teichoic acid (n=25) with D-Ala substitutions + 25 ADP + 25 Phosphate in the cytoplasm. D-Alanine ribitol teichoic acid ligase, encoded by (COBRAProtein242 and COBRAProtein241 and COBRAProtein240 and COBRAProtein239) or (COBRAProtein242 and COBRAProtein241 and COBRAProtein238 and COBRAProtein239).
- teichoic acid containing ribitol-P + 25 UDPglucose => ribitol teichoic acid (n=25) with glucose substitutions + 25 H+ + 25 UDP in the cytoplasm. Glucose ribitol teichoic acid ligase, encoded by COBRAProtein412 or COBRAProtein413 or COBRAProtein414.
- NADP+ + D-Ribitol 5-phosphate <=> H+ + NADPH + D-Ribulose 5-phosphate in the cytoplasm. ribitol-5-phosphate 2-dehydrogenase (NADP), encoded by COBRAProtein707.

Genes: COBRAProtein210, COBRAProtein213, COBRAProtein211, COBRAProtein212, COBRAProtein214, COBRAProtein215, COBRAProtein242, COBRAProtein241, COBRAProtein240, COBRAProtein239, COBRAProtein238, COBRAProtein412, COBRAProtein413, COBRAProtein414, COBRAProtein707